# Cardiolipin Biosynthesis CL(a-13:0/15:0/a-17:0/19:0) (SMP0311288)

Organism: Mus musculus
Category: Metabolite Pathway / Metabolic

## Description
Cardiolipin (CL) is an important component of the inner mitochondrial membrane where it constitutes about 20% of the total lipid composition. It is essential for the optimal function of numerous enzymes that are involved in mitochondrial energy metabolism (Wikipedia). Cardiolipin biosynthesis occurs mainly in the mitochondria, but there also exists an alternative synthesis route for CDP-diacylglycerol that takes place in the endoplasmic reticulum. This second route may supplement this pathway. All membrane-localized enzymes are coloured dark green in the image. First, dihydroxyacetone phosphate (or glycerone phosphate) from glycolysis is used by the cytosolic enzyme glycerol-3-phosphate dehydrogenase [NAD(+)] to synthesize sn-glycerol 3-phosphate. Second, the mitochondrial outer membrane enzyme glycerol-3-phosphate acyltransferase esterifies an acyl-group to the sn-1 position of sn-glycerol 3-phosphate to form 1-acyl-sn-glycerol 3-phosphate (lysophosphatidic acid or LPA). Third, the enzyme 1-acyl-sn-glycerol-3-phosphate acyltransferase converts LPA into phosphatidic acid (PA or 1,2-diacyl-sn-glycerol 3-phosphate) by esterifying an acyl-group to the sn-2 position of the glycerol backbone. PA is then transferred to the inner mitochondrial membrane to continue cardiolipin synthesis. Fourth, magnesium-dependent phosphatidate cytidylyltransferase catalyzes the conversion of PA into CDP-diacylglycerol. Fifth, CDP-diacylglycerol--glycerol-3-phosphate 3-phosphatidyltransferase synthesizes phosphatidylglycerophosphate (PGP). Sixth, phosphatidylglycerophosphatase and protein-tyrosine phosphatase dephosphorylates PGP to form phosphatidylglycerol (PG). Last, cardiolipin synthase catalyzes the synthesis of cardiolipin by transferring a phosphatidyl group from a second CDP-diacylglycerol to PG. It requires a divalent metal cation cofactor.

## References
PMID 3027100, PMID 3755721, PMID 3015943, PMID 1721057, PMID 16682971, PMID 16141072